fluoroacetate degradation in Hyphomicrobium nitrativorans
Subsystem of Hyphomicrobium-nitrativorans (paromita98/RECONSTRUCTION-OF-GENOME-SCALE-METABOLIC-MODEL), a genome-scale metabolic model of Hyphomicrobium nitrativorans. It holds 3 reactions and 1 gene.

reaction | equation | compartment | EC | gene rule | PMID
Chloroacetic acid halidohydrolase | H2O + Chloroacetic acid ⇌ H+ + Glycolate + Cl- | cytosol | 3.8.1.3 | NC_022997_1_1324841_1323966 | -
rxn02050 | H+ + Glycolate + F- ⇌ H2O + HFA | cytosol | 3.8.1.3 | NC_022997_1_1324841_1323966 | -
Haloacetate halidohydrolase | H2O + Haloacetate ⇌ H+ + Glycolate + Halide | cytosol | 3.8.1.3 | NC_022997_1_1324841_1323966 | -